One subsystem of Cecum.out.p_ctg.gfa.seq.fa.len.linear.fa.bin.762 (ParkinsonLab/ChickenGIT_modeling), a genome-scale metabolic model of an organism or community that the file does not name: 8 reactions and 6 genes.

reaction | equation | compartment | EC | gene rule | PMID
hydrogen-carbonate:L-glutamine amido-ligase (ADP-forming, carbamate-phosphorylating) | H2O + 2 ATP + L-Glutamine + H2CO3 -> Phosphate + 2 H+ + 2 ADP + Carbamoylphosphate + L-Glutamate | cytosol | 6.3.5.5, 2.7.2.9 | sequence_2_477067_478128 and sequence_2_478127_481303 | -
Carbamoyl-phosphate:L-aspartate carbamoyltransferase | Carbamoylphosphate + L-Aspartate <-> Phosphate + H+ + N-Carbamoyl-L-aspartate | cytosol | 2.1.3.2 | sequence_2_448158_449066 | -
(S)-Dihydroorotate amidohydrolase | H2O + S-Dihydroorotate <-> H+ + N-Carbamoyl-L-aspartate | cytosol | 3.5.2.3 | sequence_2_433010_434260 | -
(S)-dihydroorotate:NAD+ oxidoreductase | NAD + S-Dihydroorotate -> H+ + NADH + Orotate | cytosol | 1.3.1.14 | sequence_2_439377_440285 | -
Orotidine-5'-phosphate:diphosphate phospho-alpha-D-ribosyl-transferase | PRPP + Orotate -> PPi + H+ + Orotidylic acid | cytosol | 2.4.2.10 | - | -
orotidine-5'-phosphate carboxy-lyase (UMP-forming) | H+ + Orotidylic acid -> CO2 + UMP | cytosol | 4.1.1.23 | sequence_2_434331_435236 | -
rxn07456 | 2 ATP + NH3 + H2CO3 -> Phosphate + 2 H+ + 2 ADP + Carbamoylphosphate | cytosol | 6.3.5.5, 2.7.2.9 | sequence_2_477067_478128 and sequence_2_478127_481303 | -
5-fluorouridine monophosphate:diphosphate phospho-alpha-D-ribosyl-transferase | PRPP + 5-FU -> PPi + 5-Fluorouridine monophosphate | cytosol | 2.4.2.10 | - | -

Genes: sequence_2_477067_478128, sequence_2_478127_481303, sequence_2_434331_435236, sequence_2_448158_449066, sequence_2_439377_440285, sequence_2_433010_434260

Subsystem: UMP biosynthesis III